Metabolic pathways - Verticillium alfalfae (part 9 of 9)
KEGG pathway val01100
Organism: Verticillium alfalfae (Eukaryotes > Fungi > Ascomycetes > Sordariomycetes)
Projected from a reference pathway through KEGG orthologs, so not all of it need apply to this organism.

[Further reactions]
  2-Dehydro-3-deoxy-L-rhamnonate <=> (S)-Lactaldehyde. 2-Dehydro-3-deoxy-L-rhamnonate <=> (S)-Lactaldehyde + Pyruvate (R02261, EC 4.1.2.53). Catalysed by 2-keto-3-deoxy-L-rhamnonate aldolase: VDBG_07785.
  Deoxycytidine <=> Deoxyuridine. Deoxycytidine + H2O <=> Deoxyuridine + Ammonia (R02485, EC 3.5.4.5). Catalysed by cytidine deaminase: VDBG_04748.
  Deoxyuridine <=> dUMP. dUMP + H2O <=> Deoxyuridine + Orthophosphate (R02102, EC 3.1.3.89). Catalysed by 5'-deoxynucleotidase: VDBG_01148, VDBG_01891.
  Cinnamoyl-CoA <=> trans-Cinnamate. ATP + trans-Cinnamate + CoA <=> AMP + Diphosphate + Cinnamoyl-CoA (R02255, EC 6.2.1.12). Catalysed by 4-coumarate--CoA ligase: VDBG_00366, VDBG_03949, VDBG_04778, VDBG_06236.
  (R)-S-Lactoylglutathione <=> Methylglyoxal. (R)-S-Lactoylglutathione <=> Glutathione + Methylglyoxal (R02530, EC 4.4.1.5). Catalysed by lactoylglutathione lyase: VDBG_08010, VDBG_09038.
  Prostaglandin F2alpha <=> Prostaglandin E2. Prostaglandin F2alpha + NADP+ <=> Prostaglandin E2 + NADPH + H+ (R02581, EC 1.1.1.184, 1.1.1.189). Catalysed by carbonyl reductase 1: VDBG_02730.
  N-Trimethyl-2-aminoethylphosphonate <=> CMP-N-trimethyl-2-aminoethylphosphonate. CTP + N-Trimethyl-2-aminoethylphosphonate <=> Diphosphate + CMP-N-trimethyl-2-aminoethylphosphonate (R02590, EC 2.7.7.15). Catalysed by choline-phosphate cytidylyltransferase: VDBG_00444.
  beta-D-Fructose 6-phosphate <=> alpha-D-Glucose 6-phosphate. alpha-D-Glucose 6-phosphate <=> beta-D-Fructose 6-phosphate (R02740, EC 5.3.1.9). Catalysed by glucose-6-phosphate isomerase: VDBG_01174.
  2-Deoxy-D-ribose 5-phosphate <=> Deoxyribose. 2-Deoxy-D-ribose 5-phosphate + ADP <=> Deoxyribose + ATP (R02750, EC 2.7.1.15). Catalysed by ribokinase: VDBG_01057, VDBG_08416.
  3-Oxoacyl-[acyl-carrier protein] <=> (3R)-3-Hydroxyacyl-[acyl-carrier protein]. (3R)-3-Hydroxyacyl-[acyl-carrier protein] + NADP+ <=> 3-Oxoacyl-[acyl-carrier protein] + NADPH + H+ (R02767, EC 1.1.1.100). Catalysed by 3-oxoacyl-[acyl-carrier protein] reductase: VDBG_00575, VDBG_06297, VDBG_09243.
  XTP <=> Xanthosine 5'-phosphate. XTP + H2O <=> Xanthosine 5'-phosphate + Diphosphate (R02720, EC 3.6.1.66). Catalysed by XTP/dITP diphosphohydrolase: VDBG_00012.
  5-Hydroxyindoleacetaldehyde <=> Serotonin. Serotonin + H2O + Oxygen <=> 5-Hydroxyindoleacetaldehyde + Ammonia + Hydrogen peroxide (R02908, EC 1.4.3.4). Catalysed by monoamine oxidase: VDBG_09103, VDBG_09435.
  Leukotriene B4 <=> Leukotriene A4. Leukotriene A4 + H2O <=> Leukotriene B4 (R03057, EC 3.3.2.6). Catalysed by leukotriene-A4 hydrolase: VDBG_00539.
  O-Acetyl-L-homoserine <=> L-Cystathionine. O-Acetyl-L-homoserine + L-Cysteine <=> L-Cystathionine + Acetate (R03217, EC 2.5.1.48). Catalysed by cystathionine gamma-synthase: VDBG_04545, VDBG_09679.
  4-Trimethylammoniobutanal <=> 4-Trimethylammoniobutanoate. 4-Trimethylammoniobutanal + NAD+ + H2O <=> 4-Trimethylammoniobutanoate + NADH + H+ (R03283, EC 1.2.1.3). Catalysed by aldehyde dehydrogenase (NAD+): VDBG_01542, VDBG_02594, VDBG_03953, VDBG_05141, VDBG_08711, VDBG_09176.
  2-Carboxy-2,5-dihydro-5-oxofuran-2-acetate <=> 3-Carboxy-cis,cis-muconate (R03307, EC 5.5.1.2). Catalysed by 3-carboxy-cis,cis-muconate cycloisomerase: VDBG_08478.
  Pseudouridine <=> Pseudouridine 5'-phosphate. ATP + Pseudouridine <=> ADP + Pseudouridine 5'-phosphate (R03315, EC 2.7.1.83). Catalysed by pseudouridylate synthase / pseudouridine kinase: VDBG_04594.
  N6,N6,N6-Trimethyl-L-lysine <=> (3S)-3-Hydroxy-N6,N6,N6-trimethyl-L-lysine. N6,N6,N6-Trimethyl-L-lysine + 2-Oxoglutarate + Oxygen <=> (3S)-3-Hydroxy-N6,N6,N6-trimethyl-L-lysine + Succinate + CO2 (R03451, EC 1.14.11.8). Catalysed by trimethyllysine dioxygenase: VDBG_00078.
  Cyanate <=> Carbamate. Cyanate + H+ + HCO3- <=> CO2 + Carbamate (R03546, EC 4.2.1.104). Catalysed by cyanate lyase: VDBG_00024.
  Carbamate <=> Carbamoyl phosphate. ATP + Carbamate <=> ADP + Carbamoyl phosphate (R01395, EC 6.3.5.5). Catalysed by carbamoyl-phosphate synthase small subunit: VDBG_00735; carbamoyl-phosphate synthase / aspartate carbamoyltransferase: VDBG_00866.
  D-Allose 6-phosphate <=> D-Allulose 6-phosphate (R09030, EC 5.3.1.6). Catalysed by ribose 5-phosphate isomerase B: VDBG_07609.
  Linoleate <=> Phosphatidylcholine. Phosphatidylcholine + H2O <=> 1-Acyl-sn-glycero-3-phosphocholine + Linoleate (R07064, EC 3.1.1.4). Catalysed by TAG lipase / steryl ester hydrolase / phospholipase A2 / LPA acyltransferase: VDBG_07116; cytosolic phospholipase A2: VDBG_01122.
  Glutaminyl-tRNA <=> L-Glutamine. ATP + L-Glutamine + tRNA(Gln) <=> AMP + Diphosphate + Glutaminyl-tRNA (R03652, EC 6.1.1.18). Catalysed by glutaminyl-tRNA synthetase: VDBG_08469.
  5,6-Dihydroxyindole <=> Indole-5,6-quinone. 2 5,6-Dihydroxyindole + Oxygen <=> 2 Indole-5,6-quinone + 2 H2O (R04884, EC 1.14.18.1). Catalysed by tyrosinase: VDBG_01849, VDBG_02571, VDBG_05486, VDBG_07262, VDBG_08159, VDBG_09565, VDBG_10207.
  Aminoacetone <=> Methylglyoxal. Aminoacetone + H2O + Oxygen <=> Methylglyoxal + Ammonia + Hydrogen peroxide (R02529, EC 1.4.3.21, 1.4.3.4). Catalysed by monoamine oxidase: VDBG_09103, VDBG_09435; primary-amine oxidase: VDBG_00267, VDBG_02350, VDBG_02684, VDBG_06198, VDBG_08713, VDBG_09036, VDBG_09164, VDBG_09214.
  Phylloquinone <=> Phylloquinol. Phylloquinone + NADH + H+ <=> Phylloquinol + NAD+ (R03816, EC 1.6.5.2). Catalysed by NAD(P)H dehydrogenase (quinone): VDBG_03894.
  Tryparedoxin <=> Tryparedoxin disulfide. 2'-Deoxyribonucleoside diphosphate + Tryparedoxin disulfide + H2O <=> Ribonucleoside diphosphate + Tryparedoxin (R08363, EC 1.17.4.1). Catalysed by ribonucleoside-diphosphate reductase subunit M1: VDBG_01511; ribonucleoside-diphosphate reductase subunit M2: VDBG_06996.
  Protein lysine <=> Protein N6-methyl-L-lysine. Protein lysine + S-Adenosyl-L-methionine <=> Protein N6-methyl-L-lysine + S-Adenosyl-L-homocysteine (R03875, EC 2.1.1.354, 2.1.1.359, 2.1.1.360). Catalysed by [histone H3]-lysine4 N-trimethyltransferase ASH1L: VDBG_01967; [histone H3]-lysine4 N-trimethyltransferase SETD1: VDBG_04198; [histone H3]-lysine79 N-trimethyltransferase: VDBG_10194; [histone H3]-lysine36 N-trimethyltransferase: VDBG_08742.
  Protein N6-methyl-L-lysine <=> Protein N6,N6-dimethyl-L-lysine. S-Adenosyl-L-methionine + Protein N6-methyl-L-lysine <=> S-Adenosyl-L-homocysteine + Protein N6,N6-dimethyl-L-lysine (R04866, EC 2.1.1.354, 2.1.1.359, 2.1.1.360, 2.1.1.362). Catalysed by [histone H3]-lysine4 N-trimethyltransferase ASH1L: VDBG_01967; [histone H3]-lysine4 N-trimethyltransferase SETD1: VDBG_04198; [histone H3]-lysine79 N-trimethyltransferase: VDBG_10194; [histone H4]-N-methyl-L-lysine20 N-methyltransferase: VDBG_02527; [histone H3]-lysine36 N-trimethyltransferase: VDBG_08742.
  Protein N6,N6-dimethyl-L-lysine <=> Protein N6,N6,N6-trimethyl-L-lysine. S-Adenosyl-L-methionine + Protein N6,N6-dimethyl-L-lysine <=> S-Adenosyl-L-homocysteine + Protein N6,N6,N6-trimethyl-L-lysine (R04867, EC 2.1.1.354, 2.1.1.359, 2.1.1.360). Catalysed by [histone H3]-lysine4 N-trimethyltransferase ASH1L: VDBG_01967; [histone H3]-lysine4 N-trimethyltransferase SETD1: VDBG_04198; [histone H3]-lysine79 N-trimethyltransferase: VDBG_10194; [histone H3]-lysine36 N-trimethyltransferase: VDBG_08742.
  Glutaminyl-tRNA <=> L-Glutamyl-tRNA(Gln). Glutaminyl-tRNA + L-Glutamate + Orthophosphate + ADP <=> L-Glutamyl-tRNA(Gln) + L-Glutamine + ATP + H2O (R03905, EC 6.3.5.7). Catalysed by aspartyl-tRNA(Asn)/glutamyl-tRNA(Gln) amidotransferase subunit A: VDBG_02218; aspartyl-tRNA(Asn)/glutamyl-tRNA(Gln) amidotransferase subunit B: VDBG_03509.
  3-Hydroxyisovaleryl-CoA <=> 3-Methylcrotonyl-CoA. 3-Hydroxyisovaleryl-CoA <=> 3-Methylcrotonyl-CoA + H2O (R04137, EC 4.2.1.17). Catalysed by enoyl-CoA hydratase: VDBG_02437, VDBG_02839, VDBG_05776.
  Globoside <=> alpha-D-Galactosyl-(1->4)-beta-D-galactosyl-(1->4)-beta-D-glucosyl-(1<->1)-ceramide. alpha-D-Galactosyl-(1->4)-beta-D-galactosyl-(1->4)-beta-D-glucosyl-(1<->1)-ceramide + N-Acetyl-D-galactosamine <=> Globoside + H2O (R04184, EC 3.2.1.52). Catalysed by hexosaminidase: VDBG_00283, VDBG_03177, VDBG_04943.
  alpha-D-Galactosyl-(1->4)-beta-D-galactosyl-(1->4)-beta-D-glucosyl-(1<->1)-ceramide <=> Lactosylceramide. alpha-D-Galactosyl-(1->4)-beta-D-galactosyl-(1->4)-beta-D-glucosyl-(1<->1)-ceramide + H2O <=> D-Galactose + Lactosylceramide (R03618, EC 3.2.1.22). Catalysed by alpha-galactosidase: VDBG_02434, VDBG_05826, VDBG_06077, VDBG_07493, VDBG_07651, VDBG_09523.
  (2S,3S)-3-Hydroxy-2-methylbutanoyl-CoA <=> 2-Methylbut-2-enoyl-CoA. (2S,3S)-3-Hydroxy-2-methylbutanoyl-CoA <=> 2-Methylbut-2-enoyl-CoA + H2O (R04204, EC 4.2.1.17). Catalysed by enoyl-CoA hydratase: VDBG_02437, VDBG_02839, VDBG_05776.
  2-Methylbut-2-enoyl-CoA <=> (S)-2-Methylbutanoyl-CoA. (S)-2-Methylbutanoyl-CoA + Acceptor <=> 2-Methylbut-2-enoyl-CoA + Reduced acceptor (R03172, EC 1.3.8.5, 1.3.8.7). Catalysed by acyl-CoA dehydrogenase: VDBG_00179, VDBG_02989; short-chain 2-methylacyl-CoA dehydrogenase: VDBG_03478.
  2-Aminoethylphosphonate <=> CMP-2-aminoethylphosphonate. CTP + 2-Aminoethylphosphonate <=> Diphosphate + CMP-2-aminoethylphosphonate (R04247, EC 2.7.7.14). Catalysed by ethanolamine-phosphate cytidylyltransferase: VDBG_01703.
  CMP-2-aminoethylphosphonate <=> Diacylglyceryl-2-aminoethylphosphonate. CMP-2-aminoethylphosphonate + 1,2-Diacyl-sn-glycerol <=> CMP + Diacylglyceryl-2-aminoethylphosphonate (R04920, EC 2.7.8.1). Catalysed by ethanolaminephosphotransferase: VDBG_02099, VDBG_03826.
  O-1-Alk-1-enyl-2-acyl-sn-glycero-3-phosphoethanolamine <=> 1-Alkenyl-2-acylglycerol. O-1-Alk-1-enyl-2-acyl-sn-glycero-3-phosphoethanolamine + CMP <=> 1-Alkenyl-2-acylglycerol + CDP-ethanolamine (R07384, EC 2.7.8.1). Catalysed by ethanolaminephosphotransferase: VDBG_02099, VDBG_03826.
  O-1-Alk-1-enyl-2-acyl-sn-glycero-3-phosphoethanolamine <=> 2-Acyl-1-(1-alkenyl)-sn-glycero-3-phosphate. O-1-Alk-1-enyl-2-acyl-sn-glycero-3-phosphoethanolamine + H2O <=> 2-Acyl-1-(1-alkenyl)-sn-glycero-3-phosphate + Ethanolamine (R07385, EC 3.1.4.4). Catalysed by phospholipase D1/2: VDBG_00892, VDBG_01724, VDBG_08411.
  N-Acetyl-D-galactosaminyl-(N-acetylneuraminyl)-D-galactosyl-D-glucosylceramide <=> GM3. N-Acetyl-D-galactosaminyl-(N-acetylneuraminyl)-D-galactosyl-D-glucosylceramide + H2O <=> GM3 + N-Acetyl-D-galactosamine (R04586, EC 3.2.1.52). Catalysed by hexosaminidase: VDBG_00283, VDBG_03177, VDBG_04943.
  5-Hydroxyindoleacetaldehyde <=> 5-Hydroxyindoleacetate. 5-Hydroxyindoleacetaldehyde + NAD+ + H2O <=> 5-Hydroxyindoleacetate + H+ + NADH (R04903, EC 1.2.1.3). Catalysed by aldehyde dehydrogenase (NAD+): VDBG_01542, VDBG_02594, VDBG_03953, VDBG_05141, VDBG_08711, VDBG_09176.
  5-Hydroxykynurenamine <=> 4,6-Dihydroxyquinoline. 5-Hydroxykynurenamine + H2O + Oxygen <=> 4,6-Dihydroxyquinoline + Ammonia + Hydrogen peroxide + H2O (R04908, EC 1.4.3.4). Catalysed by monoamine oxidase: VDBG_09103, VDBG_09435.
  Se-Methyl-L-selenocysteine <=> Methaneselenol. Se-Methyl-L-selenocysteine + H2O <=> Pyruvate + Ammonia + Methaneselenol (R09366, EC 4.4.1.1). Catalysed by cystathionine gamma-lyase: VDBG_06151.
  L-Selenocysteine <=> L-Selenocystathionine. O-Phosphorylhomoserine + L-Selenocysteine <=> L-Selenocystathionine + Orthophosphate (R04944, EC 2.5.1.48). Catalysed by cystathionine gamma-synthase: VDBG_04545, VDBG_09679.
  L-Selenocystathionine <=> Selenohomocysteine. L-Selenocystathionine + H2O <=> Selenohomocysteine + Ammonia + Pyruvate (R04941, EC 4.4.1.13). Catalysed by cysteine-S-conjugate beta-lyase: VDBG_04339.
  L-Selenomethionine <=> Methaneselenol. L-Selenomethionine + H2O <=> Methaneselenol + Ammonia + 2-Oxobutanoate (R04770, EC 4.4.1.1). Catalysed by cystathionine gamma-lyase: VDBG_06151.
  L-Selenomethionine <=> Selenomethionyl-tRNA(Met). ATP + L-Selenomethionine + tRNA(Met) <=> AMP + Diphosphate + Selenomethionyl-tRNA(Met) (R04773, EC 6.1.1.10). Catalysed by methionyl-tRNA synthetase: VDBG_02545, VDBG_03366.
  L-Selenocysteine <=> L-Selenocystathionine. O-Succinyl-L-homoserine + L-Selenocysteine <=> L-Selenocystathionine + Succinate (R04946, EC 2.5.1.48). Catalysed by cystathionine gamma-synthase: VDBG_04545, VDBG_09679.
  GA2 <=> Lactosylceramide. GA2 + H2O <=> Lactosylceramide + N-Acetyl-D-galactosamine (R03492, EC 3.2.1.52). Catalysed by hexosaminidase: VDBG_00283, VDBG_03177, VDBG_04943.
  trans-3-Chloroacrylic acid <=> trans-3-Chloroallyl aldehyde. trans-3-Chloroallyl aldehyde + H2O <=> trans-3-Chloroacrylic acid + 2 H+ (R05237, EC 1.2.1.3). Catalysed by aldehyde dehydrogenase (NAD+): VDBG_01542, VDBG_02594, VDBG_03953, VDBG_05141, VDBG_08711, VDBG_09176.
  trans-3-Chloroallyl aldehyde <=> trans-3-Chloro-2-propene-1-ol. trans-3-Chloro-2-propene-1-ol + NAD+ <=> trans-3-Chloroallyl aldehyde + NADH + H+ (R05233, EC 1.1.1.1). Catalysed by alcohol dehydrogenase, propanol-preferring: VDBG_03060, VDBG_05565, VDBG_06404, VDBG_08437, VDBG_09458.
  cis-3-Chloroacrylic acid <=> cis-3-Chloroallyl aldehyde. cis-3-Chloroallyl aldehyde + H2O <=> cis-3-Chloroacrylic acid + 2 H+ (R05238, EC 1.2.1.3). Catalysed by aldehyde dehydrogenase (NAD+): VDBG_01542, VDBG_02594, VDBG_03953, VDBG_05141, VDBG_08711, VDBG_09176.
  cis-3-Chloroallyl aldehyde <=> cis-3-Chloro-2-propene-1-ol. cis-3-Chloro-2-propene-1-ol + NAD+ <=> cis-3-Chloroallyl aldehyde + NADH + H+ (R05234, EC 1.1.1.1). Catalysed by alcohol dehydrogenase, propanol-preferring: VDBG_03060, VDBG_05565, VDBG_06404, VDBG_08437, VDBG_09458.
  Chloroacetic acid <=> Chloroacetaldehyde. Chloroacetaldehyde + NAD+ + H2O <=> Chloroacetic acid + NADH + H+ (R05286, EC 1.2.1.3). Catalysed by aldehyde dehydrogenase (NAD+): VDBG_01542, VDBG_02594, VDBG_03953, VDBG_05141, VDBG_08711, VDBG_09176.
  1-Phosphatidyl-1D-myo-inositol 3,5-bisphosphate <=> 1-Phosphatidyl-1D-myo-inositol 3-phosphate. ATP + 1-Phosphatidyl-1D-myo-inositol 3-phosphate <=> ADP + 1-Phosphatidyl-1D-myo-inositol 3,5-bisphosphate (R05802, EC 2.7.1.150). Catalysed by 1-phosphatidylinositol-3-phosphate 5-kinase: VDBG_03867.
  L-Allothreonine <=> Glycine. L-Allothreonine <=> Glycine + Acetaldehyde (R06171, EC 4.1.2.48). Catalysed by threonine aldolase: VDBG_05875.
  D-Arabitol <=> D-Ribulose. D-Arabitol + NAD+ <=> D-Ribulose + NADH + H+ (R07134, EC 1.1.1.250). Catalysed by D-arabinitol 2-dehydrogenase: VDBG_00726.
  D-Arabitol <=> D-Xylulose. D-Arabitol + NADP+ <=> D-Xylulose + NADPH + H+ (R07143, EC 1.1.1.287). Catalysed by D-arabinitol dehydrogenase (NADP+): VDBG_05181.
  D-Arabitol <=> D-Ribulose. D-Arabitol + NADP+ <=> D-Ribulose + NADPH + H+ (R07144, EC 1.1.1.287). Catalysed by D-arabinitol dehydrogenase (NADP+): VDBG_05181.
  1-(1-Alkenyl)-sn-glycero-3-phosphoethanolamine <=> O-1-Alk-1-enyl-2-acyl-sn-glycero-3-phosphoethanolamine. O-1-Alk-1-enyl-2-acyl-sn-glycero-3-phosphoethanolamine + H2O <=> 1-(1-Alkenyl)-sn-glycero-3-phosphoethanolamine + Carboxylate (R07379, EC 3.1.1.4). Catalysed by TAG lipase / steryl ester hydrolase / phospholipase A2 / LPA acyltransferase: VDBG_07116; cytosolic phospholipase A2: VDBG_01122.
  (R)-Lipoate <=> Lipoyl-AMP. ATP + (R)-Lipoate <=> Diphosphate + Lipoyl-AMP (R07770, EC 6.3.1.20). Catalysed by lipoate---protein ligase: VDBG_05760.
  Phosphatidylinositol-3,4,5-trisphosphate <=> 1-Phosphatidyl-1D-myo-inositol 3,4-bisphosphate. Phosphatidylinositol-3,4,5-trisphosphate + H2O <=> 1-Phosphatidyl-1D-myo-inositol 3,4-bisphosphate + Orthophosphate (R09827, EC 3.1.3.36). Catalysed by inositol polyphosphate 5-phosphatase INPP5B/F: VDBG_09511; synaptojanin: VDBG_05964.
  Linamarin <=> Acetone cyanohydrin. Linamarin + H2O <=> Acetone cyanohydrin + beta-D-Glucose (R10040, EC 3.2.1.21). Catalysed by beta-glucosidase: VDBG_05620, VDBG_05653, VDBG_08672; beta-glucosidase: VDBG_00526, VDBG_01380, VDBG_01947, VDBG_02084, VDBG_02246, VDBG_02556, VDBG_03067, VDBG_03292, VDBG_03835, VDBG_04300, VDBG_05647, VDBG_07559, VDBG_07671, VDBG_08009, VDBG_08417, VDBG_08474, VDBG_08570, VDBG_08593, VDBG_09046, VDBG_09983.
  L-Rhamnose <=> L-Rhamnono-1,4-lactone. L-Rhamnose + NADP+ <=> L-Rhamnono-1,4-lactone + NADPH + H+ (R10788, EC 1.1.1.377, 1.1.1.378). Catalysed by L-rhamnose 1-dehydrogenase: VDBG_07058.
  Very-long-chain (3R)-3-hydroxyacyl-CoA <=> Very-long-chain 3-oxoacyl-CoA. Very-long-chain (3R)-3-hydroxyacyl-CoA + NADP+ <=> Very-long-chain 3-oxoacyl-CoA + NADPH + H+ (R10826, EC 1.1.1.330). Catalysed by 17beta-estradiol 17-dehydrogenase / very-long-chain 3-oxoacyl-CoA reductase: VDBG_01135.
  Very-long-chain (3R)-3-hydroxyacyl-CoA <=> Very-long-chain trans-2,3-dehydroacyl-CoA. Very-long-chain (3R)-3-hydroxyacyl-CoA <=> Very-long-chain trans-2,3-dehydroacyl-CoA + H2O (R10827, EC 4.2.1.134). Catalysed by very-long-chain (3R)-3-hydroxyacyl-CoA dehydratase: VDBG_02620, VDBG_04601.
  L-Allothreonine <=> L-2-Amino-3-oxobutanoic acid. L-Allothreonine + NADP+ <=> L-2-Amino-3-oxobutanoic acid + NADPH + H+ (R10851, EC 1.1.1.381). Catalysed by 3-hydroxy acid dehydrogenase / malonic semialdehyde reductase: VDBG_00782, VDBG_01852.
  1-Phosphatidyl-1D-myo-inositol 3,5-bisphosphate <=> 1-Phosphatidyl-1D-myo-inositol 5-phosphate. 1-Phosphatidyl-1D-myo-inositol 3,5-bisphosphate + H2O <=> 1-Phosphatidyl-1D-myo-inositol 5-phosphate + Orthophosphate (R10928, EC 3.1.3.95). Catalysed by myotubularin-related protein 6/7/8: VDBG_08718.
  (S)-2-Aminobutanoate <=> 2-Oxobutanoate. (S)-2-Aminobutanoate + 2-Oxoglutarate <=> 2-Oxobutanoate + L-Glutamate (R10991, EC 2.6.1.42). Catalysed by branched-chain amino acid aminotransferase: VDBG_01705, VDBG_02381, VDBG_02728, VDBG_07275, VDBG_08140.
  (S)-2-Aminobutanoate <=> gamma-L-Glutamyl-L-2-aminobutyrate. ATP + L-Glutamate + (S)-2-Aminobutanoate <=> ADP + Orthophosphate + gamma-L-Glutamyl-L-2-aminobutyrate (R10993, EC 6.3.2.2). Catalysed by glutamate---cysteine ligase catalytic subunit: VDBG_00528; glutamate---cysteine ligase regulatory subunit: VDBG_00263.
  gamma-L-Glutamyl-L-2-aminobutyrate <=> Ophthalmate. ATP + gamma-L-Glutamyl-L-2-aminobutyrate + Glycine <=> ADP + Orthophosphate + Ophthalmate (R10994, EC 6.3.2.3). Catalysed by glutathione synthase: VDBG_08679.
  L-Rhamnose <=> L-Rhamnono-1,4-lactone. L-Rhamnose + NAD+ <=> L-Rhamnono-1,4-lactone + NADH + H+ (R10995, EC 1.1.1.378). Catalysed by L-rhamnose 1-dehydrogenase: VDBG_07058.
  (R)-Lipoate <=> Enzyme N6-(lipoyl)lysine. ATP + (R)-Lipoate + [Lipoyl-carrier protein]-L-lysine <=> Protein N6-(lipoyl)lysine + AMP + Diphosphate (R11143, EC 6.3.1.20). Catalysed by lipoate---protein ligase: VDBG_05760.
  1-Phosphatidyl-1D-myo-inositol 3,5-bisphosphate <=> 1-Phosphatidyl-1D-myo-inositol 3-phosphate. 1-Phosphatidyl-1D-myo-inositol 3,5-bisphosphate + H2O <=> 1-Phosphatidyl-1D-myo-inositol 3-phosphate + Orthophosphate (R12124, EC 3.1.3.-). Catalysed by phosphatidylinositol 3,5-bisphosphate 5-phosphatase: VDBG_08222.
  Polyprenol <=> Dolichol. Dolichol + NADP+ <=> Polyprenol + NADPH + H+ (R12299, EC 1.3.1.94). Catalysed by 3-oxo-5-alpha-steroid 4-dehydrogenase 3 / polyprenol reductase: VDBG_08774.
  Dolichal <=> ditrans,polycis-Polyprenal. Dolichal + NADP+ <=> ditrans,polycis-Polyprenal + NADPH + H+ (R13444, EC 1.3.1.94). Catalysed by 3-oxo-5-alpha-steroid 4-dehydrogenase 3 / polyprenol reductase: VDBG_08774.
  (R)-Lipoate <=> Lipoylprotein. ATP + (R)-Lipoate + Glycine cleavage system H <=> Lipoylprotein + AMP + Diphosphate (R12433, EC 6.3.1.20). Catalysed by lipoate---protein ligase: VDBG_05760.
  Dihydrolipoate <=> Dihydrolipoyl-AMP. ATP + Dihydrolipoate <=> Dihydrolipoyl-AMP + Diphosphate (R12434). Catalysed by lipoate---protein ligase: VDBG_05760.
  C22972 <=> C22966 + Hexadecanoic acid. C22972 + H2O <=> C22966 + Hexadecanoic acid (R12687, EC 3.-.-.-). Catalysed by GPI inositol-deacylase: VDBG_04335.
  C22966 <=> C22967. C22966 + H2O <=> C22967 + Unsaturated fatty acid (R13395, EC 3.1.1.-). Catalysed by post-GPI attachment to proteins factor 3: VDBG_06032.
  Daidzin <=> Daidzein. Daidzin + H2O <=> Daidzein + beta-D-Glucose (R13051, EC 3.2.1.21). Catalysed by beta-glucosidase: VDBG_00526, VDBG_01380, VDBG_01947, VDBG_02084, VDBG_02246, VDBG_02556, VDBG_03067, VDBG_03292, VDBG_03835, VDBG_04300, VDBG_05647, VDBG_07559, VDBG_07671, VDBG_08009, VDBG_08417, VDBG_08474, VDBG_08570, VDBG_08593, VDBG_09046, VDBG_09983.
  beta-D-Fructose 2,6-bisphosphate <=> D-Fructose 6-phosphate. ATP + D-Fructose 6-phosphate <=> ADP + beta-D-Fructose 2,6-bisphosphate (R13202, EC 2.7.1.105). Catalysed by 6-phosphofructo-2-kinase: VDBG_03990.
  (GlcN)1 (Man)4 (EtN)1 (P)1 (protein)1 (Cer)1 (Ino-P)1 <=> (GlcN)1 (Man)5 (EtN)1 (P)1 (protein)1 (Cer)1 (Ino-P)1. GDP-D-mannose + G13356 <=> GDP + G13357 (R13393, EC 2.4.1.-). Catalysed by alpha1,3-mannosyltransferase: VDBG_05990.
  Acyl-[acyl-carrier protein] + Malonyl-[acyl-carrier protein] <=> 3-Oxoacyl-[acyl-carrier protein] + CO2 + Acyl-carrier protein (R02768, EC 2.3.1.179). Catalysed by 3-oxoacyl-[acyl-carrier-protein] synthase II: VDBG_08748.

[Other genes on the map]
  VDBG_01186: cytochrome b-c1 complex subunit Rieske [K00411; EC 7.1.1.8]
  VDBG_17009: apocytochrome b [K00412]
  VDBG_04907: cytochrome c1 [K00413]
  VDBG_01502: cytochrome b-c1 complex subunit 2 [K00415]
  VDBG_08052: ubiquinol-cytochrome c reductase complex subunit [K00416]
  VDBG_00614: cytochrome b-c1 complex subunit 7 [K00417]
  VDBG_00604: cytochrome b-c1 complex subunit 8 [K00418]
  VDBG_05987: hypothetical protein [K00419]
  VDBG_04405: acyl-CoA desaturase [K00507; EC 1.14.19.1]
  VDBG_03037: plasma membrane ATPase [K01535; EC 7.1.2.1]
  VDBG_06072: hypothetical protein [K01549]
  VDBG_17002: ATP synthase F0 subunit 8 [K02125]
  VDBG_17015: ATP synthase F0 subunit 8 [K02125]
  VDBG_17001: ATP synthase F0 subunit 6 [K02126]
  VDBG_17014: ATP synthase F0 subunit 6 [K02126]
  VDBG_04708: ATP synthase subunit 4 [K02127]
  VDBG_03615: ATP synthase protein [K02128]
  VDBG_05020: ATP synthase subunit alpha [K02132]
  VDBG_03404: ATP synthase subunit beta [K02133; EC 7.1.2.2]
  VDBG_02636: ATP synthase delta chain [K02134]
  VDBG_04937: ATP synthase gamma chain [K02136]
  VDBG_08339: mitochondrial F1F0 ATP synthase subunit F Atp17 [K02139]
  VDBG_07374: ATP synthase subunit g [K02140]
  VDBG_04885: ATP synthase H chain [K02141]
  VDBG_03490: hypothetical protein [K02143]
  VDBG_04425: vacuolar ATP synthase subunit H [K02144]
  VDBG_04132: vacuolar ATP synthase catalytic subunit A [K02145; EC 7.1.2.2]
  VDBG_05442: vacuolar ATP synthase subunit d [K02146]
  VDBG_01565: vacuolar ATP synthase subunit B [K02147]
  VDBG_05834: vacuolar ATP synthase subunit C [K02148]
  VDBG_08228: vacuolar ATP synthase subunit D [K02149]
  VDBG_01786: vacuolar ATP synthase subunit E [K02150]
  VDBG_00951: vacuolar ATP synthase subunit F [K02151]
  VDBG_04317: vacuolar ATPase [K02152]
  VDBG_04347: hypothetical protein [K02153]
  VDBG_05276: vacuolar ATP synthase 98 kDa subunit [K02154]
  VDBG_00633: vacuolar ATP synthase 16 kDa proteolipid subunit [K02155]
  VDBG_01668: vacuolar ATP synthase 16 kDa proteolipid subunit 2 [K02155]
  VDBG_06783: vacuolar ATP synthase subunit c [K02155]
  VDBG_17008: cytochrome-c oxidase subunit 1 [K02256; EC 7.1.1.9]
  VDBG_01575: cytochrome c oxidase assembly protein COX11 [K02258]
  VDBG_04973: COX17 protein [K02260]
  VDBG_17011: cytochrome oxidase subunit II [K02261]
  VDBG_17013: cytochrome oxidase subunit III [K02262]
  VDBG_03405: cytochrome c oxidase polypeptide V [K02263]
  VDBG_04168: cytochrome c oxidase polypeptide VI [K02264]
  VDBG_07802: cytochrome c oxidase polypeptide IV [K02265]
  VDBG_01988: cytochrome c oxidase subunit VIa [K02266]
  VDBG_07056: hypothetical protein [K02269]
  VDBG_05819: hypothetical protein [K02272]
  VDBG_08002: glucosamine-6-phosphate isomerase [K02564; EC 3.5.99.6]
  VDBG_09874: glucosamine-6-phosphate deaminase [K02564; EC 3.5.99.6]
  VDBG_01737: acetyl-coenzyme A transporter 1 [K03372; EC 2.3.1.-]
  VDBG_00774: vacuolar ATP synthase subunit c [K03661]
  VDBG_07821: external NADH-ubiquinone oxidoreductase [K03885; EC 1.6.5.9]
  VDBG_08342: external NADH-ubiquinone oxidoreductase [K03885; EC 1.6.5.9]
  VDBG_09357: NADH:ubiquinone oxidoreductase 11.5kD subunit [K03938]
  VDBG_06704: hypothetical protein [K03939]
  VDBG_02056: NADH-ubiquinone oxidoreductase 10.5 kDa subunit [K03946]
  VDBG_04350: NADH-ubiquinone oxidoreductase 29.9 kDa subunit [K03949]
  VDBG_06885: NADH-ubiquinone oxidoreductase 14.8 kDa subunit [K03950]
  VDBG_02260: NADH-ubiquinone oxidoreductase 20.8 kDa subunit [K03952]
  VDBG_07438: NADH-ubiquinone oxidoreductase 40 kDa subunit [K03953]
  VDBG_09823: acyl carrier protein [K03955]
  VDBG_08731: hypothetical protein [K03959]
  VDBG_02147: NADH-ubiquinone oxidoreductase B18 subunit family protein [K03963]
  VDBG_02466: NADH:ubiquinone oxidoreductase 20.1kD subunit [K03964]
  VDBG_07436: GPI transamidase component GAA1 [K05289]
  VDBG_00995: GPI-anchor transamidase [K05290]
  VDBG_07114: hypothetical protein [K05291]
  VDBG_09998: GPI transamidase component GPI16 [K05292]
  VDBG_04673: MNN9 [K05529; EC 2.4.1.232]
  VDBG_04799: hypothetical protein [K05531; EC 2.4.1.-]
  VDBG_05291: mannosyltransferase complex component [K05532; EC 2.4.1.-]
  VDBG_03679: cytochrome c [K08738]
  VDBG_09810: NADH:ubiquinone oxidoreductase 14kD subunit [K11353]
  VDBG_04016: fructose-2,6-bisphosphatase [K19029; EC 2.7.1.105, 3.1.3.46]
  VDBG_00154: 6-phosphofructo-2-kinase/fructose-2,6-biphosphatase [K19030; EC 2.7.1.105, 3.1.3.46]
  VDBG_00881: phosphorylcholine phosphatase [K21830; EC 3.1.3.75]
  VDBG_02382: trehalose synthase complex regulatory subunit TPS3 [K22337]
  VDBG_10165: Delta(12) fatty acid desaturase [K22993; EC 1.14.19.6, 1.14.19.-]
  VDBG_03780: glycerol uptake protein [K25162]
  VDBG_03437: calcofluor white hypersensitive protein [K27881]

[Modules complete in this genome]
  Valine/isoleucine biosynthesis, pyruvate => valine / 2-oxobutanoate => isoleucine (M00019)
  Serine biosynthesis, glycerate-3P => serine (M00020)
  Tryptophan biosynthesis, chorismate => tryptophan (M00023)
  Phenylalanine biosynthesis, chorismate => phenylpyruvate => phenylalanine (M00024)
  Tyrosine biosynthesis, chorismate => HPP => tyrosine (M00025)
  GABA (gamma-Aminobutyrate) shunt (M00027)
  C10-C20 isoprenoid biosynthesis, non-plant eukaryotes (M00367)
  Histidine biosynthesis, PRPP => histidine (M00026)
  Lysine biosynthesis, AAA pathway, 2-oxoglutarate => 2-aminoadipate => lysine (M00030)
  Adenine ribonucleotide biosynthesis, IMP => ADP,ATP (M00049)
  Guanine ribonucleotide biosynthesis, IMP => GDP,GTP (M00050)
  Formaldehyde assimilation, xylulose monophosphate pathway (M00344)
  Deoxyribonucleotide biosynthesis, ADP/GDP/CDP/UDP => dATP/dGTP/dCTP/dUTP (M00053)
  beta-Oxidation, acyl-CoA synthesis (M00086)
  C1-unit interconversion, eukaryotes (M00141)
  Tyrosine degradation, tyrosine => homogentisate (M00044)
  Succinate dehydrogenase (ubiquinone) (M00148)
  Citrate cycle, first carbon oxidation, oxaloacetate => 2-oxoglutarate (M00010)
  Glyoxylate cycle (M00012)
  Glycolysis, core module involving three-carbon compounds (M00002)
  Pentose phosphate pathway (Pentose phosphate cycle) (M00004)
  PRPP biosynthesis, ribose-5P => PRPP (M00005)
  Lysine biosynthesis, 2-oxoglutarate => 2-oxoadipate (M00433)
  Pentose phosphate pathway, oxidative phase, glucose-6P => ribulose-5P (M00006)
  Glycolysis (Embden-Meyerhof pathway), glucose => pyruvate (M00001)
  Glutathione biosynthesis, glutamate => glutathione (M00118)
  Fatty acid elongation in endoplasmic reticulum (M00415)
  Pentose phosphate pathway, non-oxidative phase, fructose-6P => ribose-5P (M00007)
  Ergocalciferol biosynthesis, FPP => ergosterol/ergocalciferol (M00102)
  Proline biosynthesis, glutamate => proline (M00015)
  Threonine biosynthesis, aspartate => homoserine => threonine (M00018)
  Biotin biosynthesis, pimeloyl-ACP/CoA => biotin (M00123)
  C5 isoprenoid biosynthesis, mevalonate pathway (M00095)
  Lycopene biosynthesis, geranylgeranyl-PP => lycopene (M00097)
  Acylglycerol degradation (M00098)
  Sphingosine biosynthesis (M00099)
  Sphingosine degradation (M00100)
  Assimilatory sulfate reduction, sulfate => H2S (M00176)
  Cytochrome bc1 complex respiratory unit (M00151)
  UDP-Glc biosynthesis, Glc => UDP-Glc (M00549)
  Glycine cleavage system (M00621)
  Galacturonate degradation, fungi, galacturonate => glycerol (M00630)
  Galactose degradation, Leloir pathway, galactose => alpha-D-glucose-1P (M00632)
  Assimilatory nitrate reduction, nitrate => ammonia (M00531)
  UDP-Gal biosynthesis, Gal => UDP-Gal (M00554)
  N-glycan precursor trimming (M00073)
  Isoleucine biosynthesis, threonine => 2-oxobutanoate => isoleucine (M00570)
  Leucine biosynthesis, 2-oxoisovalerate => 2-oxoisocaproate (M00432)
  Pectin degradation (M00081)
  Fatty acid biosynthesis, elongation (M00083)
  Pyruvate oxidation, pyruvate => acetyl-CoA (M00307)
  Triacylglycerol biosynthesis (M00089)
  Phosphatidylcholine (PC) biosynthesis, PE => PC (M00091)
  Phosphatidylethanolamine (PE) biosynthesis, ethanolamine => PE (M00092)
  Phosphatidylethanolamine (PE) biosynthesis, PA => PS => PE (M00093)
  Ceramide biosynthesis (M00094)
  Arginine biosynthesis, ornithine => arginine (M00844)
  Glycogen degradation, glycogen => glucose-6P (M00855)
  Glycogen biosynthesis, glucose-1P => glycogen/starch (M00854)
  Lipoic acid biosynthesis, eukaryotes, octanoyl-ACP => dihydrolipoyl-H (M00882)
  Pyrimidine deoxyribonucleotide biosynthesis, UDP => dTTP (M00938)
  Ferricrocin biosynthesis, ornithine => ferricrocin (M01070)
  UDP-Galf biosynthesis, UDP-Glc => UDP-Galf (M01004)
  GDP-Man biosynthesis, Man => GDP-Man (M01015)
  GDP-Man biosynthesis, Fru-6P => GDP-Man (M01000)
  Neurosporaxanthin biosynthesis, fungi, lycopene => neurosporaxanthin (M01042)

[Related pathways]
  Glycolysis / Gluconeogenesis; Citrate cycle (TCA cycle); Pentose phosphate pathway; Pentose and glucuronate interconversions; Fructose and mannose metabolism; Galactose metabolism; Ascorbate and aldarate metabolism; Fatty acid biosynthesis; Fatty acid elongation; Fatty acid degradation; Steroid biosynthesis; Ubiquinone and other terpenoid-quinone biosynthesis; Oxidative phosphorylation; Arginine biosynthesis; Purine metabolism; Caffeine metabolism; Pyrimidine metabolism; Alanine, aspartate and glutamate metabolism; Glycine, serine and threonine metabolism; Monobactam biosynthesis; Cysteine and methionine metabolism; Valine, leucine and isoleucine degradation; Valine, leucine and isoleucine biosynthesis; Lysine biosynthesis; Lysine degradation; Arginine and proline metabolism; Carbapenem biosynthesis; Histidine metabolism; Tyrosine metabolism; Phenylalanine metabolism; Tryptophan metabolism; Phenylalanine, tyrosine and tryptophan biosynthesis; beta-Alanine metabolism; Taurine and hypotaurine metabolism; Phosphonate and phosphinate metabolism; Selenocompound metabolism; Cyanoamino acid metabolism; D-Amino acid metabolism; Glutathione metabolism; Starch and sucrose metabolism; N-Glycan biosynthesis; Other glycan degradation; Various types of N-glycan biosynthesis; Other types of O-glycan biosynthesis; Mannose type O-glycan biosynthesis; Amino sugar and nucleotide sugar metabolism; Glycosaminoglycan degradation; Glycerolipid metabolism; Inositol phosphate metabolism; Glycosylphosphatidylinositol (GPI)-anchor biosynthesis; Glycerophospholipid metabolism; Ether lipid metabolism; Arachidonic acid metabolism; Linoleic acid metabolism; alpha-Linolenic acid metabolism; Sphingolipid metabolism; Glycosphingolipid biosynthesis - globo and isoglobo series; Glycosphingolipid biosynthesis - ganglio series; Pyruvate metabolism; Glyoxylate and dicarboxylate metabolism; Propanoate metabolism; Butanoate metabolism; C5-Branched dibasic acid metabolism; One carbon pool by folate; Methane metabolism; Carbon fixation by Calvin cycle; Thiamine metabolism; Riboflavin metabolism; Vitamin B6 metabolism; Nicotinate and nicotinamide metabolism; Pantothenate and CoA biosynthesis; Biotin metabolism; Lipoic acid metabolism; Folate biosynthesis; Atrazine degradation; Porphyrin metabolism; Terpenoid backbone biosynthesis; Carotenoid biosynthesis; Sesquiterpenoid and triterpenoid biosynthesis; Nitrogen metabolism; Sulfur metabolism; Biosynthesis of various plant secondary metabolites; Biosynthesis of unsaturated fatty acids; Biosynthesis of siderophore group nonribosomal peptides
